C4 photosynthetic carbon assimilation cycle, PEPCK type in Phocaeicola plebeius DSM 17135
Subsystem of Generated by homology with MetaCyc database (JunGeng/Microbiota-D3), a genome-scale metabolic model of Phocaeicola plebeius DSM 17135. It holds 5 reactions and 5 genes.

reaction | equation | compartment | EC | gene rule | PMID
carbonic anhydrase;carbonate dehydratase;beta-carbonic anhydrase | hydrogencarbonate + H+ <=> CO2 + H2O | system | 4.2.1.1 | BACPLE_RS11575 [WP_007562103.1] | 2433278
alanine aminotransferase;alanine:2-oxoglutarate aminotransferase;alanine transaminase;glutamatemdashpyruvate aminotransferase;L-alanine:2-oxoglutarate aminotransferase | 2-oxoglutarate + L-alanine <=> L-glutamate + pyruvate | system | 2.6.1.2 | BACPLE_RS07440 [WP_007560434.1] | -
aspartate aminotransferase;aspartate transaminase | 2-oxoglutarate + L-aspartate <=> L-glutamate + oxaloacetate | system | 2.6.1.1 | BACPLE_RS00150 [WP_007557724.1] | -
phosphoenolpyruvate carboxykinase (ATP) | ATP + oxaloacetate => ADP + CO2 + phosphoenolpyruvate | system | 4.1.1.49 | pckA [WP_007560632.1] | -
malate dehydrogenase (oxaloacetate-decarboxylating) (NADP+) | (S)-malate + NADP+ => CO2 + NADPH + pyruvate | system | 1.1.1.40 | BACPLE_RS09245 [WP_007561161.1] | -